Fatty acid degradation in Bordetella pertussis (strain CS)
Subsystem of Path2Models BMID000000141480, a genome-scale metabolic model of Bordetella pertussis (strain CS). It holds 21 reactions and 23 genes.
The model assigns no subsystems; reactions are grouped by the KEGG pathway of their KEGG reaction, so a group may be only a fragment of its pathway. Arrows are two-way because the pipeline did not curate directions.

1. (S)-3-Hydroxybutanoyl-CoA hydro-lyase (MNXR1863_i), EC 4.2.1.-, 4.2.1.116, 4.2.1.17, 4.2.1.55
   H2O + crotonoyl-CoA(4-) ⇌ (S)-3-hydroxybutanoyl-CoA(4-)  (intracellular)
   Genes: BPTD_0028 or BPTD_0143 or BPTD_3159 or BPTD_3236 or BPTD_3261 or BPTD_0634 or BPTD_3651
   KEGG R03026

2. (S)-3-Hydroxybutanoyl-CoA:NAD+ oxidoreductase (MNXR2899_i), EC 1.1.1.157, 1.1.1.211, 1.1.1.35
   H(+) + NADH(2-) + acetoacetyl-CoA(4-) ⇌ (S)-3-hydroxybutanoyl-CoA(4-) + NAD(+)  (intracellular)
   Genes: BPTD_0676 or BPTD_0215
   KEGG R01975

3. (S)-hydroxyhexanoyl-CoA:NAD+ oxidoreductase (MNXR2901_i), EC 1.1.1.211, 1.1.1.35
   H(+) + NADH(2-) + 3-oxohexanoyl-CoA ⇌ (S)-3-hydroxyhexanoyl-CoA + NAD(+)  (intracellular)
   Genes: BPTD_0676
   KEGG R04748

4. (S)-Hydroxyhexanoyl-CoA hydro-lyase (MNXR1866_i), EC 4.2.1.-, 4.2.1.17, 4.2.1.74
   H2O + trans-hex-2-enoyl-CoA ⇌ (S)-3-hydroxyhexanoyl-CoA  (intracellular)
   Genes: BPTD_0028 or BPTD_0143 or BPTD_3159 or BPTD_3236 or BPTD_3261
   KEGG R04749

5. (S)-hydroxyoctanoyl-CoA:NAD+ oxidoreductase (MNXR2902_i), EC 1.1.1.211, 1.1.1.35
   H(+) + NADH(2-) + 3-oxooctanoyl-CoA ⇌ (S)-3-hydroxyoctanoyl-CoA + NAD(+)  (intracellular)
   Genes: BPTD_0676
   KEGG R04745

6. (S)-Hydroxyoctanoyl-CoA hydro-lyase (MNXR1867_i), EC 4.2.1.17, 4.2.1.74
   H2O + trans-oct-2-enoyl-CoA ⇌ (S)-3-hydroxyoctanoyl-CoA  (intracellular)
   Genes: BPTD_0028 or BPTD_0143 or BPTD_3159 or BPTD_3236 or BPTD_3261
   KEGG R04746

7. (S)-hydroxydecanoyl-CoA:NAD+ oxidoreductase (MNXR2903_i), EC 1.1.1.211, 1.1.1.35
   H(+) + NADH(2-) + 3-oxodecanoyl-CoA ⇌ (S)-3-hydroxydecanoyl-CoA + NAD(+)  (intracellular)
   Genes: BPTD_0676
   KEGG R04743

8. (S)-Hydroxydecanoyl-CoA hydro-lyase (MNXR1868_i), EC 4.2.1.17, 4.2.1.74
   H2O + trans-dec-2-enoyl-CoA ⇌ (S)-3-hydroxydecanoyl-CoA  (intracellular)
   Genes: BPTD_0028 or BPTD_0143 or BPTD_3159 or BPTD_3236 or BPTD_3261
   KEGG R04744

9. (S)-3-hydroxydodecanoyl-CoA:NAD+ oxidoreductase (MNXR2904_i), EC 1.1.1.211, 1.1.1.35
   H(+) + NADH(2-) + 3-oxolauroyl-CoA ⇌ (S)-3-hydroxylauroyl-CoA + NAD(+)  (intracellular)
   Genes: BPTD_0676
   KEGG R04741

10. (S)-3-Hydroxydodecanoyl-CoA hydro-lyase (MNXR1869_i), EC 4.2.1.17, 4.2.1.74
   H2O + trans-dodec-2-enoyl-CoA(4-) ⇌ (S)-3-hydroxylauroyl-CoA  (intracellular)
   Genes: BPTD_0028 or BPTD_0143 or BPTD_3159 or BPTD_3236 or BPTD_3261
   KEGG R04170

11. primary_alcohol:NAD+ oxidoreductase (MNXR5765_i), EC 1.1.1.1, 1.1.1.71
   H(+) + NADH(2-) + aldehyde ⇌ NAD(+) + a primary alcohol  (intracellular)
   Genes: BPTD_3696
   KEGG R00623, R07326

12. (S)-3-Hydroxytetradecanoyl-CoA:NAD+ oxidoreductase (MNXR2905_i), EC 1.1.1.211, 1.1.1.35
   H(+) + NADH(2-) + 3-oxotetradecanoyl-CoA ⇌ (S)-3-hydroxytetradecanoyl-CoA + NAD(+)  (intracellular)
   Genes: BPTD_0676
   KEGG R04739

13. (S)-3-Hydroxytetradecanoyl-CoA hydro-lyase (MNXR1870_i), EC 4.2.1.17, 4.2.1.74
   H2O + trans-tetradec-2-enoyl-CoA ⇌ (S)-3-hydroxytetradecanoyl-CoA  (intracellular)
   Genes: BPTD_0028 or BPTD_0143 or BPTD_3159 or BPTD_3236 or BPTD_3261
   KEGG R04740

14. Aldehyde:NAD+ oxidoreductase (MNXR5569_i), EC 1.2.1.3, 1.2.1.5
   H2O + aldehyde + NAD(+) ⇌ 2 H(+) + NADH(2-) + fatty acid anion  (intracellular)
   Genes: BPTD_0205 or BPTD_0355 or BPTD_0468
   KEGG R00538, R00631

15. (S)-3-Hydroxyhexadecanoyl-CoA:NAD+ oxidoreductase (MNXR2906_i), EC 1.1.1.211, 1.1.1.35
   H(+) + NADH(2-) + 3-oxopalmitoyl-CoA(4-) ⇌ NAD(+) + (S)-3-hydroxypalmitoyl-CoA  (intracellular)
   Genes: BPTD_0676
   KEGG R04737

16. (S)-3-Hydroxyhexadecanoyl-CoA hydro-lyase (MNXR1871_i), EC 4.2.1.17, 4.2.1.74
   H2O + (E)-hexadec-2-enoyl-CoA ⇌ (S)-3-hydroxypalmitoyl-CoA  (intracellular)
   Genes: BPTD_0028 or BPTD_0143 or BPTD_3159 or BPTD_3236 or BPTD_3261
   KEGG R04738

17. rubredoxin:NAD+ oxidoreductase (MNXR20782_i), EC 1.18.1.1, 1.18.1.3, 1.18.1.4
   H(+) + 2 a reduced rubredoxin + NAD(+) ⇌ NADH(2-) + 2 an oxidized rubredoxin  (intracellular)
   Genes: BPTD_0594
   KEGG R02000

18. butanoyl-CoA:acetyl-CoA C-butanoyltransferase (MNXR343_i), EC 2.3.1.155, 2.3.1.16, 2.3.1.9
   CoA + 3-oxohexanoyl-CoA ⇌ acetyl-CoA(4-) + butanoyl-CoA  (intracellular)
   Genes: BPTD_0327 or BPTD_0437 or BPTD_0486 or BPTD_0675 or BPTD_2027 or BPTD_2066
   KEGG R01177

19. Acetyl-CoA:acetyl-CoA C-acetyltransferase (MNXR341_i), EC 2.3.1.16, 2.3.1.9
   CoA + acetoacetyl-CoA(4-) ⇌ 2 acetyl-CoA(4-)  (intracellular)
   Genes: BPTD_0327 or BPTD_0437 or BPTD_0486 or BPTD_0675 or BPTD_2027 or BPTD_2066
   KEGG R00238

20. Glutaryl-CoA:(acceptor) 2,3-oxidoreductase (decarboxylating) (MNXR55598_i), EC 1.3.8.6, 1.3.99.7
   H(+) + CO(2) + crotonoyl-CoA(4-) + FADH2 ⇌ 2 H(+) + glutaryl-CoA(5-) + FAD  (intracellular)
   Genes: BPTD_1519
   KEGG R02487

21. Palmitate:CoA ligase (AMP-forming) (MNXR2003_i), EC 6.2.1.12, 6.2.1.3
   diphosphate(3-) + AMP + palmitoyl-CoA ⇌ palmitate + CoA + ATP  (intracellular)
   Genes: BPTD_1091 or BPTD_2764
   KEGG R01280